Pathway: Glycolysis / Gluconeogenesis - Rickettsia typhi Wilmington
KEGG pathway rty00010
Organism: Rickettsia typhi Wilmington (Prokaryotes > Bacteria > Alphaproteobacteria > Rickettsia)
The steps and any description are KEGG's general ones. This genome's genes are matched to them by orthology.
Class: Metabolism > Carbohydrate metabolism

Pyruvate oxidation, pyruvate => acetyl-CoA (module M00307, complete in this genome)
(1) Pyruvate + Thiamin diphosphate => 2-(alpha-Hydroxyethyl)thiamine diphosphate. Pyruvate + Thiamin diphosphate <=> 2-(alpha-Hydroxyethyl)thiamine diphosphate + CO2 (R00014, EC 1.2.4.1). Catalysed by pyruvate dehydrogenase E1 component subunit alpha: pdhA (RT0252); pyruvate dehydrogenase E1 component subunit beta: pdhB (RT0253).
(2) 2-(alpha-Hydroxyethyl)thiamine diphosphate + Enzyme N6-(lipoyl)lysine <=> [Dihydrolipoyllysine-residue acetyltransferase] S-acetyldihydrolipoyllysine + Thiamin diphosphate (R03270, EC 1.2.4.1). Catalysed by pyruvate dehydrogenase E1 component subunit alpha: pdhA; pyruvate dehydrogenase E1 component subunit beta: pdhB.
(3) [Dihydrolipoyllysine-residue acetyltransferase] S-acetyldihydrolipoyllysine <=> Acetyl-CoA + Enzyme N6-(dihydrolipoyl)lysine. Acetyl-CoA + Enzyme N6-(dihydrolipoyl)lysine <=> CoA + [Dihydrolipoyllysine-residue acetyltransferase] S-acetyldihydrolipoyllysine (R02569, EC 2.3.1.12). Catalysed by pyruvate dehydrogenase E2 component (dihydrolipoyllysine-residue acetyltransferase): pdhC (RT0517).
  Alternative to steps 1-3: Pyruvate => Acetyl-CoA. Pyruvate + CoA + NAD+ <=> Acetyl-CoA + CO2 + NADH + H+ (R00209, EC 1.2.1.104). Catalysed by pyruvate dehydrogenase E1 component subunit alpha: pdhA; pyruvate dehydrogenase E1 component subunit beta: pdhB; dihydrolipoyl dehydrogenase: pdhD1 (RT0447), pdhD2 (RT0792); pyruvate dehydrogenase E2 component (dihydrolipoyllysine-residue acetyltransferase): pdhC.
(4) Enzyme N6-(dihydrolipoyl)lysine <=> Enzyme N6-(lipoyl)lysine. Enzyme N6-(dihydrolipoyl)lysine + NAD+ <=> Enzyme N6-(lipoyl)lysine + NADH + H+ (R07618, EC 1.8.1.4). Catalysed by dihydrolipoyl dehydrogenase: pdhD1, pdhD2.

Further reactions
  Pyruvate <=> Phosphoenolpyruvate. ATP + Pyruvate + Orthophosphate <=> AMP + Phosphoenolpyruvate + Diphosphate (R00206, EC 2.7.9.1). Catalysed by pyruvate, orthophosphate dikinase: ppdK (RT0478).

Modules complete in this genome
  Pyruvate oxidation, pyruvate => acetyl-CoA (M00307)
